Pathway: Nucleotide metabolism - Coprothermobacter proteolyticus
KEGG pathway cpo01232
Organism: Coprothermobacter proteolyticus (Prokaryotes > Bacteria > Coprothermobacterota > Coprothermobacter)
Derived from the reference map by orthology, which does not show that the pathway is active here.
Class: Pathway map

## Guanine ribonucleotide biosynthesis, IMP => GDP,GTP (module M00050, complete in this genome)
(1) IMP => Xanthosine 5'-phosphate. IMP + NAD+ + H2O <=> Xanthosine 5'-phosphate + NADH + H+ (R01130, EC 1.1.1.205). Catalysed by IMP dehydrogenase: COPRO5265_0117.
(2) Xanthosine 5'-phosphate => GMP. ATP + Xanthosine 5'-phosphate + Ammonia <=> AMP + Diphosphate + GMP (R01230, EC 6.3.5.2). Catalysed by GMP synthase (glutamine-hydrolysing): guaA (COPRO5265_0118). Alternatively: ATP + Xanthosine 5'-phosphate + L-Glutamine + H2O <=> AMP + Diphosphate + GMP + L-Glutamate (R01231, EC 6.3.5.2). Catalysed by GMP synthase (glutamine-hydrolysing): guaA.
(3) GMP <=> GDP. ATP + GMP <=> ADP + GDP (R00332, EC 2.7.4.8). Catalysed by guanylate kinase: COPRO5265_1185.
(4) GDP <=> GTP. ATP + GDP <=> ADP + GTP (R00330, EC 2.7.4.6). Catalysed by nucleoside-diphosphate kinase: COPRO5265_0436.

## Pyrimidine ribonucleotide biosynthesis, UMP => UDP/UTP,CDP/CTP (module M00052, complete in this genome)
(1) UMP <=> UDP. ATP + UMP <=> ADP + UDP (R00158, EC 2.7.4.22). Catalysed by uridylate kinase: COPRO5265_0740.
(2) UDP <=> UTP. ATP + UDP <=> ADP + UTP (R00156, EC 2.7.4.6). Catalysed by nucleoside-diphosphate kinase: COPRO5265_0436.
(3) UTP => CTP. ATP + UTP + Ammonia <=> ADP + Orthophosphate + CTP (R00571, EC 6.3.4.2). Catalysed by CTP synthase: COPRO5265_0650. Alternatively: ATP + UTP + L-Glutamine + H2O <=> ADP + Orthophosphate + CTP + L-Glutamate (R00573, EC 6.3.4.2). Catalysed by CTP synthase: COPRO5265_0650.
(4) CTP <=> CDP. ATP + CDP <=> ADP + CTP (R00570, EC 2.7.4.6). Catalysed by nucleoside-diphosphate kinase: COPRO5265_0436.

## Adenine ribonucleotide biosynthesis, IMP => ADP,ATP (module M00049, complete in this genome)
(1) IMP => N6-(1,2-Dicarboxyethyl)-AMP. GTP + IMP + L-Aspartate <=> GDP + Orthophosphate + N6-(1,2-Dicarboxyethyl)-AMP (R01135, EC 6.3.4.4). Catalysed by adenylosuccinate synthase: COPRO5265_0655.
(2) N6-(1,2-Dicarboxyethyl)-AMP => AMP. N6-(1,2-Dicarboxyethyl)-AMP <=> Fumarate + AMP (R01083, EC 4.3.2.2). Catalysed by adenylosuccinate lyase: COPRO5265_0872.
(3) AMP <=> ADP. ATP + AMP <=> 2 ADP (R00127, EC 2.7.4.3). Catalysed by adenylate kinase: COPRO5265_0992.
(4) ADP <=> ATP. ATP + NDP <=> ADP + Nucleoside triphosphate (R00331, EC 2.7.4.6). Catalysed by nucleoside-diphosphate kinase: COPRO5265_0436.

## Deoxyribonucleotide biosynthesis, ADP/GDP/CDP/UDP => dATP/dGTP/dCTP/dUTP (module M00053, partly present)
(1) ADP => dADP. dADP + Thioredoxin disulfide + H2O <=> Thioredoxin + ADP (R02017, EC 1.17.4.1). Catalysed by ribonucleoside-diphosphate reductase alpha chain: COPRO5265_0509.
(2) dADP <=> dATP. ATP + dADP <=> ADP + dATP (R01137, EC 2.7.4.6). Catalysed by nucleoside-diphosphate kinase: COPRO5265_0436.
(3) New starting compound: GDP => dGDP. dGDP + Thioredoxin disulfide + H2O <=> GDP + Thioredoxin (R02019, EC 1.17.4.1). Catalysed by ribonucleoside-diphosphate reductase alpha chain: COPRO5265_0509.
(4) dGDP <=> dGTP. ATP + dGDP <=> ADP + dGTP (R01857, EC 2.7.4.6). Catalysed by nucleoside-diphosphate kinase: COPRO5265_0436.
(5) New starting compound: CDP => dCDP. dCDP + Thioredoxin disulfide + H2O <=> Thioredoxin + CDP (R02024, EC 1.17.4.1). Catalysed by ribonucleoside-diphosphate reductase alpha chain: COPRO5265_0509.
(6) dCDP <=> dCTP. ATP + dCDP <=> ADP + dCTP (R02326, EC 2.7.4.6). Catalysed by nucleoside-diphosphate kinase: COPRO5265_0436.
(7) New starting compound: UDP <=> dUDP. dUDP + Thioredoxin disulfide + H2O <=> Thioredoxin + UDP (R02018, EC 1.17.4.1). Catalysed by ribonucleoside-diphosphate reductase alpha chain: COPRO5265_0509.
(8) dUDP <=> dUTP. ATP + dUDP <=> ADP + dUTP (R02331, EC 2.7.4.6). Catalysed by nucleoside-diphosphate kinase: COPRO5265_0436.

## Pyrimidine deoxyribonucleotide biosynthesis, UDP => dTTP (module M00938, partly present)
(1) UDP <=> dUDP. Reaction R02018 (COPRO5265_0509), as in step 7 of module M00053.
(2) dUDP <=> dUTP. Reaction R02331 (COPRO5265_0436), as in step 8 of module M00053.
(3) dUTP => dUMP. dUTP + H2O <=> dUMP + Diphosphate (R02100, EC 3.6.1.23). Catalysed by dUTP diphosphatase: COPRO5265_1232.
(4) dUMP => dTMP. 5,10-Methylenetetrahydrofolate + dUMP + NADPH + H+ <=> Tetrahydrofolate + dTMP + NADP+ (R06613, EC 2.1.1.148). Catalysed by thymidylate synthase (FAD): COPRO5265_0833.
(5) dTMP => dTDP. ATP + dTMP <=> ADP + dTDP (R02094, EC 2.7.4.9). Catalysed by dTMP kinase: COPRO5265_0461.
(6) dTDP <=> dTTP. ATP + dTDP <=> ADP + dTTP (R02093, EC 2.7.4.6). Catalysed by nucleoside-diphosphate kinase: COPRO5265_0436.

## Guanine ribonucleotide degradation, GMP => Urate (module M00959, partly present)
(1) GMP => Guanosine. GMP + H2O <=> Guanosine + Orthophosphate (R01227, EC 3.1.3.5). Catalysed by 5'/3'-nucleotidase: COPRO5265_0564; 2',3'-cyclic-nucleotide 2'-phosphodiesterase / 3'-nucleotidase / 5'-nucleotidase: COPRO5265_0800.
(2) Guanosine <=> Guanine. Guanosine + Orthophosphate <=> Guanine + alpha-D-Ribose 1-phosphate (R02147, EC 2.4.2.1). Catalysed by purine-nucleoside phosphorylase: COPRO5265_0791.
(3) Guanine => Xanthine. Reaction R01676. No gene is listed for this step.
(4) Xanthine => Urate. Reaction R02103 or R02107. No gene is listed for this step.

## Further reactions
- IMP => Inosine. IMP + H2O <=> Inosine + Orthophosphate (R01126, EC 3.1.3.5). Catalysed by 5'/3'-nucleotidase: COPRO5265_0564; 2',3'-cyclic-nucleotide 2'-phosphodiesterase / 3'-nucleotidase / 5'-nucleotidase: COPRO5265_0800.
- AMP => Adenosine. AMP + H2O <=> Adenosine + Orthophosphate (R00183, EC 3.1.3.5). Catalysed by 5'/3'-nucleotidase: COPRO5265_0564; 2',3'-cyclic-nucleotide 2'-phosphodiesterase / 3'-nucleotidase / 5'-nucleotidase: COPRO5265_0800.
- Inosine <=> Hypoxanthine. Inosine + Orthophosphate <=> Hypoxanthine + alpha-D-Ribose 1-phosphate (R01863, EC 2.4.2.1). Catalysed by purine-nucleoside phosphorylase: COPRO5265_0791.
- Adenine <=> AMP. AMP + Diphosphate <=> Adenine + 5-Phospho-alpha-D-ribose 1-diphosphate (R00190, EC 2.4.2.7). Catalysed by adenine phosphoribosyltransferase: COPRO5265_0896.
- Hypoxanthine => IMP. IMP + Diphosphate <=> Hypoxanthine + 5-Phospho-alpha-D-ribose 1-diphosphate (R01132, EC 2.4.2.8). Catalysed by hypoxanthine phosphoribosyltransferase: COPRO5265_0916.
- dGMP => Deoxyguanosine. dGMP + H2O <=> Deoxyguanosine + Orthophosphate (R01968, EC 3.1.3.5). Catalysed by 5'/3'-nucleotidase: COPRO5265_0564; 2',3'-cyclic-nucleotide 2'-phosphodiesterase / 3'-nucleotidase / 5'-nucleotidase: COPRO5265_0800.
- Deoxyguanosine <=> Guanine. Deoxyguanosine + Orthophosphate <=> Guanine + 2-Deoxy-D-ribose 1-phosphate (R01969, EC 2.4.2.1). Catalysed by purine-nucleoside phosphorylase: COPRO5265_0791.
- Guanine => GMP. GMP + Diphosphate <=> Guanine + 5-Phospho-alpha-D-ribose 1-diphosphate (R01229, EC 2.4.2.8). Catalysed by hypoxanthine phosphoribosyltransferase: COPRO5265_0916.
- dGMP <=> dGDP. ATP + dGMP <=> ADP + dGDP (R02090, EC 2.7.4.8). Catalysed by guanylate kinase: COPRO5265_1185.
- Uracil => UMP. UMP + Diphosphate <=> Uracil + 5-Phospho-alpha-D-ribose 1-diphosphate (R00966, EC 2.4.2.9). Catalysed by uracil phosphoribosyltransferase: COPRO5265_0716; pyrimidine operon attenuation protein / uracil phosphoribosyltransferase: COPRO5265_1312.
- UMP => Uridine. UMP + H2O <=> Uridine + Orthophosphate (R00963, EC 3.1.3.5). Catalysed by 5'/3'-nucleotidase: COPRO5265_0564; 2',3'-cyclic-nucleotide 2'-phosphodiesterase / 3'-nucleotidase / 5'-nucleotidase: COPRO5265_0800.
- Uridine => UMP. ATP + Uridine <=> ADP + UMP (R00964, EC 2.7.1.48). Catalysed by uridine kinase: COPRO5265_0375, COPRO5265_0511.
- Uridine => UMP. GTP + Uridine <=> GDP + UMP (R00968, EC 2.7.1.48). Catalysed by uridine kinase: COPRO5265_0375, COPRO5265_0511.
- Uridine <=> Uracil. Uridine + Orthophosphate <=> Uracil + alpha-D-Ribose 1-phosphate (R01876, EC 2.4.2.2, 2.4.2.3). Catalysed by pyrimidine-nucleoside phosphorylase: deoA (COPRO5265_0792); uridine phosphorylase: COPRO5265_1476.
- CMP => Cytidine. CMP + H2O <=> Cytidine + Orthophosphate (R00511, EC 3.1.3.5). Catalysed by 5'/3'-nucleotidase: COPRO5265_0564; 2',3'-cyclic-nucleotide 2'-phosphodiesterase / 3'-nucleotidase / 5'-nucleotidase: COPRO5265_0800.
- Cytidine => CMP. ATP + Cytidine <=> ADP + CMP (R00513, EC 2.7.1.48). Catalysed by uridine kinase: COPRO5265_0375, COPRO5265_0511.
- CMP <=> CDP. ATP + CMP <=> ADP + CDP (R00512, EC 2.7.4.25). Catalysed by CMP/dCMP kinase: COPRO5265_0795, COPRO5265_0796.
- Cytidine => CMP. GTP + Cytidine <=> GDP + CMP (R00517, EC 2.7.1.48). Catalysed by uridine kinase: COPRO5265_0375, COPRO5265_0511.
- Cytidine => Uridine. Cytidine + H2O <=> Uridine + Ammonia (R01878, EC 3.5.4.5). Catalysed by cytidine deaminase: COPRO5265_0488.
- Cytidine <=> Cytosine. Cytidine + Orthophosphate <=> Cytosine + alpha-D-Ribose 1-phosphate (R02296, EC 2.4.2.2). Catalysed by pyrimidine-nucleoside phosphorylase: deoA.
- dUMP => dUDP. ATP + dUMP <=> ADP + dUDP (R02098, EC 2.7.4.9). Catalysed by dTMP kinase: COPRO5265_0461.
- dUMP => Deoxyuridine. dUMP + H2O <=> Deoxyuridine + Orthophosphate (R02102, EC 3.1.3.5). Catalysed by 5'/3'-nucleotidase: COPRO5265_0564; 2',3'-cyclic-nucleotide 2'-phosphodiesterase / 3'-nucleotidase / 5'-nucleotidase: COPRO5265_0800.
- Deoxyuridine => dUMP. ATP + Deoxyuridine <=> ADP + dUMP (R02099, EC 2.7.1.21). Catalysed by thymidine kinase: COPRO5265_0834.
- dCMP => Deoxycytidine. dCMP + H2O <=> Deoxycytidine + Orthophosphate (R01664, EC 3.1.3.5). Catalysed by 5'/3'-nucleotidase: COPRO5265_0564; 2',3'-cyclic-nucleotide 2'-phosphodiesterase / 3'-nucleotidase / 5'-nucleotidase: COPRO5265_0800.
- dCMP <=> dCDP. ATP + dCMP <=> ADP + dCDP (R01665, EC 2.7.4.25). Catalysed by CMP/dCMP kinase: COPRO5265_0795, COPRO5265_0796.
- Deoxycytidine => Deoxyuridine. Deoxycytidine + H2O <=> Deoxyuridine + Ammonia (R02485, EC 3.5.4.5). Catalysed by cytidine deaminase: COPRO5265_0488.
- dCTP => dUTP. dCTP + H2O <=> dUTP + Ammonia (R02325, EC 3.5.4.13). Catalysed by dCTP deaminase: COPRO5265_0757.
- dTMP => Thymidine. dTMP + H2O <=> Thymidine + Orthophosphate (R01569, EC 3.1.3.5). Catalysed by 5'/3'-nucleotidase: COPRO5265_0564; 2',3'-cyclic-nucleotide 2'-phosphodiesterase / 3'-nucleotidase / 5'-nucleotidase: COPRO5265_0800.
- Thymidine => dTMP. ATP + Thymidine <=> ADP + dTMP (R01567, EC 2.7.1.21). Catalysed by thymidine kinase: COPRO5265_0834.
- Thymidine <=> Thymine. Thymidine + Orthophosphate <=> Thymine + 2-Deoxy-D-ribose 1-phosphate (R01570, EC 2.4.2.2). Catalysed by pyrimidine-nucleoside phosphorylase: deoA.
- Adenosine <=> Adenine. Adenosine + Orthophosphate <=> Adenine + alpha-D-Ribose 1-phosphate (R01561, EC 2.4.2.1). Catalysed by purine-nucleoside phosphorylase: COPRO5265_0791.
- Xanthine => Xanthosine 5'-phosphate. Xanthosine 5'-phosphate + Diphosphate <=> Xanthine + 5-Phospho-alpha-D-ribose 1-diphosphate (R02142, EC 2.4.2.8). Catalysed by hypoxanthine phosphoribosyltransferase: COPRO5265_0916.
- Xanthosine 5'-phosphate => Xanthosine. Xanthosine 5'-phosphate + H2O <=> Xanthosine + Orthophosphate (R02719, EC 3.1.3.5). Catalysed by 5'/3'-nucleotidase: COPRO5265_0564; 2',3'-cyclic-nucleotide 2'-phosphodiesterase / 3'-nucleotidase / 5'-nucleotidase: COPRO5265_0800.
- Xanthosine <=> Xanthine. Xanthosine + Orthophosphate <=> Xanthine + alpha-D-Ribose 1-phosphate (R02297, EC 2.4.2.1). Catalysed by purine-nucleoside phosphorylase: COPRO5265_0791.
- ATP => dATP. ATP + Formate <=> dATP + CO2 + H2O (R11634, EC 1.1.98.6). Catalysed by ribonucleoside-triphosphate reductase (formate): COPRO5265_0007.
- GTP => dGTP. GTP + Formate <=> dGTP + CO2 + H2O (R11633, EC 1.1.98.6). Catalysed by ribonucleoside-triphosphate reductase (formate): COPRO5265_0007.
- UTP => dUTP. UTP + Formate <=> dUTP + CO2 + H2O (R11635, EC 1.1.98.6). Catalysed by ribonucleoside-triphosphate reductase (formate): COPRO5265_0007.
- CTP => dCTP. CTP + Formate <=> dCTP + CO2 + H2O (R11636, EC 1.1.98.6). Catalysed by ribonucleoside-triphosphate reductase (formate): COPRO5265_0007.
- XTP => Xanthosine 5'-phosphate. XTP + H2O <=> Xanthosine 5'-phosphate + Diphosphate (R02720, EC 3.6.1.66). Catalysed by XTP/dITP diphosphohydrolase: COPRO5265_0522.
- dIDP <=> dITP. ATP + dIDP <=> ADP + dITP (R03530, EC 2.7.4.6). Catalysed by nucleoside-diphosphate kinase: COPRO5265_0436.
- dITP => 2'-Deoxyinosine 5'-phosphate. dITP + H2O <=> 2'-Deoxyinosine 5'-phosphate + Diphosphate (R03531, EC 3.6.1.66). Catalysed by XTP/dITP diphosphohydrolase: COPRO5265_0522.
- 2'-Deoxyinosine 5'-phosphate => Deoxyinosine. 2'-Deoxyinosine 5'-phosphate + H2O <=> Deoxyinosine + Orthophosphate (R12958, EC 3.1.3.5). Catalysed by 5'/3'-nucleotidase: COPRO5265_0564; 2',3'-cyclic-nucleotide 2'-phosphodiesterase / 3'-nucleotidase / 5'-nucleotidase: COPRO5265_0800.
- Deoxyinosine <=> Hypoxanthine. Deoxyinosine + Orthophosphate <=> Hypoxanthine + 2-Deoxy-D-ribose 1-phosphate (R02748, EC 2.4.2.1). Catalysed by purine-nucleoside phosphorylase: COPRO5265_0791.
- IDP <=> ITP. ATP + IDP <=> ADP + ITP (R00722, EC 2.7.4.6). Catalysed by nucleoside-diphosphate kinase: COPRO5265_0436.
- dAMP <=> dADP. ATP + dAMP <=> ADP + dADP (R01547, EC 2.7.4.3). Catalysed by adenylate kinase: COPRO5265_0992.
- dAMP => Deoxyadenosine. dAMP + H2O <=> Deoxyadenosine + Orthophosphate (R02088, EC 3.1.3.5). Catalysed by 5'/3'-nucleotidase: COPRO5265_0564; 2',3'-cyclic-nucleotide 2'-phosphodiesterase / 3'-nucleotidase / 5'-nucleotidase: COPRO5265_0800.
- Deoxyadenosine <=> Adenine. Deoxyadenosine + Orthophosphate <=> Adenine + 2-Deoxy-D-ribose 1-phosphate (R02557, EC 2.4.2.1). Catalysed by purine-nucleoside phosphorylase: COPRO5265_0791.

## Modules complete in this genome
- Adenine ribonucleotide biosynthesis, IMP => ADP,ATP (M00049)
- Guanine ribonucleotide biosynthesis, IMP => GDP,GTP (M00050)
- Pyrimidine ribonucleotide biosynthesis, UMP => UDP/UTP,CDP/CTP (M00052)
